Transport, Outer Membrane Porin in an organism or community that the file does not name
Subsystem of SRR9274899.asm1 (Gibbons-Lab/2021_microbiome_course_data), a genome-scale metabolic model of an organism or community that the file does not name. It holds 81 reactions and 2 genes.
The model file names no subsystems; reactions are grouped by the subsystem or pathway that their identifiers have in BiGG, VMH, KEGG or MetaCyc, so a group may be only a fragment of its pathway.

reaction | equation | compartment | EC | gene rule | PMID
23CAMPtex: 23cAMP transport via diffusion (extracellular to periplasm) | 2',3'-Cyclic AMP [extracellular space] ⇌ 2',3'-Cyclic AMP [periplasm] | several | - | - | -
23CCMPtex: 23cCMP transport via diffusion (extracellular to periplasm) | 2',3'-Cyclic CMP [extracellular space] ⇌ 2',3'-Cyclic CMP [periplasm] | several | - | - | -
23CGMPtex: 23cGMP transport via diffusion (extracellular to periplasm) | 2',3'-Cyclic GMP [extracellular space] ⇌ 2',3'-Cyclic GMP [periplasm] | several | - | - | -
23CUMPtex: 23cUMP transport via diffusion (extracellular to periplasm) | 2',3'-Cyclic UMP [extracellular space] ⇌ 2',3'-Cyclic UMP [periplasm] | several | - | - | -
ACGAtex: N-Acetyl-D-glucosamine transport via diffusion (extracellular to periplasm) | N-Acetyl-D-glucosamine [extracellular space] ⇌ N-Acetyl-D-glucosamine [periplasm] | several | - | - | -
ALAtex: L-alanine transport via diffusion (extracellular to periplasm) | L-Alanine [extracellular space] ⇌ L-Alanine [periplasm] | several | - | - | -
ANHGMtex: GlcNAc-anhMurNAc transport via diffusion (extracellular to periplasm) | N-Acetyl-D-glucosamine(anhydrous)N-Acetylmuramic acid [extracellular space] ⇌ N-Acetyl-D-glucosamine(anhydrous)N-Acetylmuramic acid [periplasm] | several | - | - | -
ARBtex: L-arabinose transport via diffusion (extracellular to periplasm) | L-Arabinose [extracellular space] ⇌ L-Arabinose [periplasm] | several | - | - | -
ARGtex: L-arginine transport via diffusion (extracellular to periplasm) | L-Arginine [extracellular space] ⇌ L-Arginine [periplasm] | several | - | - | -
ASNtex: L-asparagine transport via diffusion (extracellular to periplasm) | L-Asparagine [extracellular space] ⇌ L-Asparagine [periplasm] | several | - | - | -
BUTtex: Butyrate transport via diffusion (extracellular to periplasm) | Butyrate (n-C4:0) [extracellular space] ⇌ Butyrate (n-C4:0) [periplasm] | several | - | - | -
CD2tex: Cadmium (Cd+2) transport via diffusion (extracellular to periplasm) | Cadmium [extracellular space] ⇌ Cadmium [periplasm] | several | - | - | -
CLBtex: Cellobiose transport transport via diffusion extracellular to periplasm | Cellobiose [extracellular space] ⇌ Cellobiose [periplasm] | several | - | - | -
CMtex: Chloramphenicol transport via diffusion (extracellular to periplasm) | Chloramphenicol [extracellular space] ⇌ Chloramphenicol [periplasm] | several | - | - | -
CO2tex: CO2 transport via diffusion (extracellular to periplasm) | CO2 [extracellular space] ⇌ CO2 [periplasm] | several | - | none (spontaneous) | -
DAMPtex: DAMP transport via diffusion (extracellular to periplasm) | DAMP [extracellular space] ⇌ DAMP [periplasm] | several | - | - | -
DARBtex: D-arabinose transport via diffusion (extracellular to periplasm) | D Arabinose [extracellular space] ⇌ D Arabinose [periplasm] | several | - | - | -
DCAtex: Decanoate transport via diffusion (extracellular to periplasm) | Decanoate (n-C10:0) [extracellular space] ⇌ Decanoate (n-C10:0) [periplasm] | several | - | - | -
DCMPtex: DCMP transport via diffusion (extracellular to periplasm) | DCMP [extracellular space] ⇌ DCMP [periplasm] | several | - | - | -
DGMPtex: DGMP transport via diffusion (extracellular to periplasm) | DGMP [extracellular space] ⇌ DGMP [periplasm] | several | - | - | -
DIMPtex: DIMP transport via diffusion (extracellular to periplasm) | DIMP C10H12N4O7P [extracellular space] ⇌ DIMP C10H12N4O7P [periplasm] | several | - | - | -
DOXRBCNtex: Doxorubicin transport via diffusion (extracellular to periplasm) | Doxorubicin [extracellular space] ⇌ Doxorubicin [periplasm] | several | - | - | -
DTMPtex: DTMP transport via diffusion (extracellular to periplasm) | DTMP [extracellular space] ⇌ DTMP [periplasm] | several | - | - | -
DUMPtex: DUMP transport via diffusion (extracellular to periplasm) | DUMP [extracellular space] ⇌ DUMP [periplasm] | several | - | - | -
ETHAtex: Ethanolamine transport via diffusion (extracellular) | Ethanolamine [extracellular space] ⇌ Ethanolamine [periplasm] | several | - | - | -
FE2tex: Iron (II) transport via diffusion (extracellular to periplasm) | Fe2+ [extracellular space] ⇌ Fe2+ [periplasm] | several | - | k141_99_94 | -
FRUtex: D-fructose transport via diffusion (extracellular to periplasm) | D-Fructose [extracellular space] ⇌ D-Fructose [periplasm] | several | - | - | -
FUCtex: L-fucose transport via diffusion (extracellular to periplasm) | L-Fucose [extracellular space] ⇌ L-Fucose [periplasm] | several | - | - | -
FUSAtex: Fusidic acid transport via diffusion (extracellular to periplasm) | Fusidic acid [extracellular space] ⇌ Fusidic acid [periplasm] | several | - | - | -
G3PGtex: Glycerophoglycerol transport via diffusion (extracellular to periplasm) | Glycerophosphoglycerol [extracellular space] ⇌ Glycerophosphoglycerol [periplasm] | several | - | - | -
GALBDtex: Beta D-galactose transport via diffusion (extracellular to periplasm) | Beta D-Galactose [extracellular space] ⇌ Beta D-Galactose [periplasm] | several | - | - | -
GLNtex: L-glutamine transport via diffusion (extracellular to periplasm) | L-Glutamine [extracellular space] ⇌ L-Glutamine [periplasm] | several | - | - | -
GLUtex: L-glutamate transport via diffusion (extracellular to periplasm) | L-Glutamate [extracellular space] ⇌ L-Glutamate [periplasm] | several | - | - | -
GLYBtex: Glycine betaine transport via diffusion (extracellular to periplasm) | Glycine betaine [extracellular space] ⇌ Glycine betaine [periplasm] | several | - | - | -
GLYC2Ptex: Glycerol-2-phosphate transport via diffusion (extracellular to periplasm) | Glycerol 2-phosphate [extracellular space] ⇌ Glycerol 2-phosphate [periplasm] | several | - | - | -
GTHRDtex: Glutathione transport via diffusion (extracellular to periplasm) | Reduced glutathione [extracellular space] ⇌ Reduced glutathione [periplasm] | several | - | - | -
H2Otex: H2O transport via diffusion (extracellular to periplasm) | H2O [extracellular space] ⇌ H2O [periplasm] | several | - | none (spontaneous) | -
H2Stex: H2s transport via diffusion (extracellular to periplasm) | Hydrogen sulfide [extracellular space] ⇌ Hydrogen sulfide [periplasm] | several | - | - | -
HIStex: L-histidine transport via diffusion (extracellular to periplasm) | L-Histidine [extracellular space] ⇌ L-Histidine [periplasm] | several | - | - | -
HXAtex: Hexanoate transport via diffusion (extracellular to periplasm) | Hexanoate (n-C6:0) [extracellular space] ⇌ Hexanoate (n-C6:0) [periplasm] | several | - | - | -
ILEtex: L-isoleucine transport via diffusion (extracellular to periplasm) | L-Isoleucine [extracellular space] ⇌ L-Isoleucine [periplasm] | several | - | - | -
INDOLEtex: Indole transport via diffusion (extracellular to periplasm) | Indole [extracellular space] ⇌ Indole [periplasm] | several | - | - | -
LALADGLUtex: L-alanyl-D-glutamate transport via diffusion (extracellular to periplasm) | L-alanine-D-glutamate [extracellular space] ⇌ L-alanine-D-glutamate [periplasm] | several | - | - | -
LALALGLUtex: L-alanyl-L-glutamate transport via diffusion (extracellular to periplasm) | L-alanine-L-glutamate [extracellular space] ⇌ L-alanine-L-glutamate [periplasm] | several | - | - | -
LCTStex: Lactose transport via diffusion (extracellular to periplasm) | Lactose [extracellular space] ⇌ Lactose [periplasm] | several | - | - | -
MANGLYCtex: 2-O-alpha-mannosyl-D-glycerate transport via diffusion (extracellular to periplasm) | 2(alpha-D-Mannosyl)-D-glycerate [extracellular space] ⇌ 2(alpha-D-Mannosyl)-D-glycerate [periplasm] | several | - | - | -
MANtex: D-mannose transport via diffusion (extracellular to periplasm) | D-Mannose [extracellular space] ⇌ D-Mannose [periplasm] | several | - | - | -
MEOHtex: Methanol transport via diffusion (extracellular to periplasm) | Methanol [extracellular space] ⇌ Methanol [periplasm] | several | - | none (spontaneous) | -
METtex: L-methionine transport via diffusion (extracellular to periplasm) | L-Methionine [extracellular space] ⇌ L-Methionine [periplasm] | several | - | - | -
MG2tex: Magnesium (Mg+2) transport via diffusion (extracellular to periplasm) | Magnesium [extracellular space] ⇌ Magnesium [periplasm] | several | - | - | -
NH4tex: Ammonia transport via diffusion (extracellular to periplasm) | Ammonium [extracellular space] ⇌ Ammonium [periplasm] | several | - | none (spontaneous) | -
NI2tex: Nickel transport via diffusion (extracellular to periplasm) | Nickel [extracellular space] ⇌ Nickel [periplasm] | several | - | - | -
NO2tex: Nitrite transport via diffusion (extracellular to periplasm) | Nitrite [extracellular space] ⇌ Nitrite [periplasm] | several | - | - | -
NO3tex: Nitrate transport via diffusion (extracellular to periplasm) | Nitrate [extracellular space] ⇌ Nitrate [periplasm] | several | - | - | -
O2tex: Oxygen transport via diffusion (extracellular to periplasm) | O2 [extracellular space] ⇌ O2 [periplasm] | several | - | none (spontaneous) | -
OCTAtex: Octanoate transport via diffusion (extracellular to periplasm) | Octanoate (n-C8:0) [extracellular space] ⇌ Octanoate (n-C8:0) [periplasm] | several | - | - | -
ORNtex: Ornithine transport via diffusion (extracellular to periplasm) | Ornithine [extracellular space] ⇌ Ornithine [periplasm] | several | - | - | -
PACALDtex: Phenethylacetaldehyde transport via diffusion (extracellular to periplasm) | Phenylacetaldehyde [extracellular space] ⇌ Phenylacetaldehyde [periplasm] | several | - | - | -
PEAMNtex: Phenethylamine transport via diffusion (extracellular to periplasm) | Phenethylamine [extracellular space] ⇌ Phenethylamine [periplasm] | several | - | - | -
PPTtex: Phosphonate transport via diffusion (extracellular to periplasm) | Phosphonate [extracellular space] ⇌ Phosphonate [periplasm] | several | - | - | -
PROGLYtex: L-Prolinylglycine transport via diffusion (extracellular to periplasm) | L-Prolinylglycine [extracellular space] ⇌ L-Prolinylglycine [periplasm] | several | - | - | -
PROtex: L-proline transport via diffusion (extracellular to periplasm) | L-Proline [extracellular space] ⇌ L-Proline [periplasm] | several | - | - | -
PSERtex: Phospho-L-serine transport via diffusion (extracellular to periplasm) | O-Phospho-L-serine [extracellular space] ⇌ O-Phospho-L-serine [periplasm] | several | - | - | -
PTRCtex: Putrescine transport via diffusion (extracellular to periplasm) | Putrescine [extracellular space] ⇌ Putrescine [periplasm] | several | - | - | -
R5Ptex: Ribose 5-phosphate transport via diffusion (extracellular to periplasm) | Alpha-D-Ribose 5-phosphate [extracellular space] ⇌ Alpha-D-Ribose 5-phosphate [periplasm] | several | - | - | -
SALCHSXtex: Salmochelin SX via diffusion extracellular to periplasm | Salmochelin-SX [extracellular space] ⇌ Salmochelin-SX [periplasm] | several | - | - | -
SELtex: Selenate transport via diffusion (extracellular to periplasm) | Selenate [extracellular space] ⇌ Selenate [periplasm] | several | - | - | -
SLNTtex: Selenite transport via diffusion (extracellular to periplasm) | Selenite [extracellular space] ⇌ Selenite [periplasm] | several | - | - | -
SO3tex: Sulfite transport via diffusion (extracellular to periplasm) | Sulfite [extracellular space] ⇌ Sulfite [periplasm] | several | - | - | -
SO4tex: Sulfate transport via diffusion (extracellular to periplasm) | Sulfate [extracellular space] ⇌ Sulfate [periplasm] | several | - | k141_69_124 | -
SPMDtex: Spermidine transport via diffusion (extracellular to periplasm) | Spermidine [extracellular space] ⇌ Spermidine [periplasm] | several | - | - | -
SUCRtex: Sucrose transport transport via diffusion (extracellular to periplasm) | Sucrose [extracellular space] ⇌ Sucrose [periplasm] | several | - | - | -
TARTRDtex: D-tartrate transport via diffusion (extracellular to periplasm) | D-tartrate [extracellular space] ⇌ D-tartrate [periplasm] | several | - | - | -
THRPtex: Phospho-L-threonine transport via diffusion (extracellular to periplasm) | L-Threonine O-3-phosphate [extracellular space] ⇌ L-Threonine O-3-phosphate [periplasm] | several | - | - | -
TREtex: Trehalose transport via diffusion (extracellular to periplasm) | Trehalose [extracellular space] ⇌ Trehalose [periplasm] | several | - | - | -
TSULtex: Thiosulfate transport via diffusion (extracellular to periplasm) | Thiosulfate [extracellular space] ⇌ Thiosulfate [periplasm] | several | - | - | -
TTRCYCtex: Tetracycline transport via diffusion (extracellular to periplasm) | Tetracycline [extracellular space] ⇌ Tetracycline [periplasm] | several | - | - | -
UDPGtex: UDPglucose transport via diffusion (extracellular to periplasm) | UDPglucose [extracellular space] ⇌ UDPglucose [periplasm] | several | - | - | -
VALtex: L-valine transport via diffusion (extracellular to periplasm) | L-Valine [extracellular space] ⇌ L-Valine [periplasm] | several | - | - | -
XMPtex: XMP transport via diffusion (extracellular to periplasm) | Xanthosine 5'-phosphate [extracellular space] ⇌ Xanthosine 5'-phosphate [periplasm] | several | - | - | -
XYLtex: D-xylose transport via diffusion (extracellular to periplasm) | D-Xylose [extracellular space] ⇌ D-Xylose [periplasm] | several | - | - | -

Genes: k141_99_94, k141_69_124